Organism: Rattus norvegicus
Category: Metabolic

Summary
A triglyceride (TG, triacylglycerol, TAG, or triacylglyceride) is an ester derived from glycerol and three fatty acids. Triglycerides are the main constituents of body fat in humans and other animals, as well as vegetable fat. They are also present in the blood to enable the bidirectional transference of adipose fat and blood glucose from the liver, and are a major component of human skin oils (Wikipedia). De novo biosynthesis of triglycerides is also known as the phosphatidic acid pathway, and it is mainly associated with the liver and adipose tissue. All membrane-localized enzymes are coloured dark green in the image. First, dihydroxyacetone phosphate (or glycerone phosphate) from glycolysis is used by the cytosolic enzyme glycerol-3-phosphate dehydrogenase [NAD(+)] to synthesize sn-glycerol 3-phosphate. Second, the mitochondrial outer membrane enzyme glycerol-3-phosphate acyltransferase esterifies an acyl-group to the sn-1 position of sn-glycerol 3-phosphate to form 1-acyl-sn-glycerol 3-phosphate (lysophosphatidic acid or LPA). The next three steps are localized to the endoplasmic reticulum membrane. The enzyme 1-acyl-sn-glycerol-3-phosphate acyltransferase converts LPA into phosphatidic acid (1,2-diacyl-sn-glycerol 3-phosphate) by esterifying an acyl-group to the sn-2 position of the glycerol backbone. Next, magnesium-dependent phosphatidate phosphatase catalyzes the conversion of phosphatidic acid into diacylglycerol. Last, the enzyme diacylglycerol O-acyltransferase synthesizes triacylglycerol from diacylglycerol and a fatty acyl-CoA.

Steps
1. NADH + Dihydroxyacetone phosphate + Hydrogen Ion => NAD + Glycerol 3-phosphate; enzyme: Glycerol-3-phosphate dehydrogenase [NAD(+)], cytoplasmic (Gpd1l)
2. Glycerol 3-phosphate + Erucoyl-CoA => Coenzyme A + LPA(22:1(13Z)/0:0); enzyme: Glycerol-3-phosphate acyltransferase 2, mitochondrial (Gpat2)
3. Transport: LPA(22:1(13Z)/0:0) [Mitochondrial Outer Membrane] => LPA(22:1(13Z)/0:0) [Endoplasmic Reticulum Membrane]
4. Clupanodonoyl-CoA + LPA(22:1(13Z)/0:0) => Coenzyme A + PA(22:1(13Z)/22:5(7Z,10Z,13Z,16Z,19Z)); enzyme: 1-acylglycerol-3-phosphate O-acyltransferase 1
5. Water + PA(22:1(13Z)/22:5(7Z,10Z,13Z,16Z,19Z)) => DG(22:1(13Z)/22:5(7Z,10Z,13Z,16Z,19Z)/0:0) + Phosphate; enzyme: Lipin 2
6. Docosahexaenoyl-CoA + DG(22:1(13Z)/22:5(7Z,10Z,13Z,16Z,19Z)/0:0) => Coenzyme A + TG(22:1(13Z)/22:5(7Z,10Z,13Z,16Z,19Z)/22:6(4Z,7Z,10Z,13Z,16Z,19Z)); enzyme: Diacylglycerol O-acyltransferase (Dgat1)

Linked pathways
Glycolysis via Dihydroxyacetone phosphate

Proteins
Glycerol-3-phosphate dehydrogenase [NAD(+)] (Gpd1l, D3ZAP9); Glycerol-3-phosphate acyltransferase 2, mitochondrial (Gpat2, D3ZI76); 1-acylglycerol-3-phosphate O-acyltransferase 1; Lipin 2; Diacylglycerol O-acyltransferase 1 (Dgat1, Q9ERM3)

Metabolites
Clupanodonoyl-CoA; Coenzyme A; DG(22:1(13Z)/22:5(7Z,10Z,13Z,16Z,19Z)/0:0); Dihydroxyacetone phosphate; Docosahexaenoyl-CoA; Erucoyl-CoA; Glycerol 3-phosphate; Hydrogen Ion; LPA(22:1(13Z)/0:0); NAD; NADH; PA(22:1(13Z)/22:5(7Z,10Z,13Z,16Z,19Z)); Phosphate; TG(22:1(13Z)/22:5(7Z,10Z,13Z,16Z,19Z)/22:6(4Z,7Z,10Z,13Z,16Z,19Z)); Water

Pathway: De Novo Triacylglycerol Biosynthesis TG(22:1(13Z)/22:5(7Z,10Z,13Z,16Z,19Z)/22:6(4Z,7Z,10Z,13Z,16Z,19Z)) (SMP0092332, PW093353)